De Novo Triacylglycerol Biosynthesis TG(a-25:0/20:0/i-22:0) (PW164839)

Organism: Bos taurus
Category: Metabolic
Propagated by homology from PW039927

Reactions among these elements
1. Dihydroxyacetone phosphate + NADH => Glycerol 3-phosphate + NAD; enzyme: Glycerol-3-phosphate dehydrogenase [NAD(+)], cytoplasmic (GPD1)
2. Anteisopentacosanoyl-CoA + Glycerol 3-phosphate => Coenzyme A + LysoPA(a-25:0/0:0); enzyme: Glycerol-3-phosphate acyltransferase (GNPAT)
3. LysoPA(a-25:0/0:0) + Eicosanoyl-CoA => Coenzyme A + PA(a-25:0/20:0); enzyme: 1-Acyl-sn-glycerol-3-phosphate acyltransferase
4. PA(a-25:0/20:0) + Water => DG(a-25:0/20:0/0:0) + Phosphate; enzyme: Phosphatidate phosphatase
5. DG(a-25:0/20:0/0:0) + Isodocosanoyl-CoA => TG(a-25:0/20:0/i-22:0) + Coenzyme A; enzyme: Diacylglycerol O-acyltransferase

Proteins
Glycerol-3-phosphate dehydrogenase [NAD(+)], cytoplasmic (GPD1, Q5EA88)

Metabolites
Anteisopentacosanoyl-CoA; Coenzyme A; DG(a-25:0/20:0/0:0); Dihydroxyacetone phosphate; Eicosanoyl-CoA; Glycerol 3-phosphate; Hydrogen Ion; Isodocosanoyl-CoA; LysoPA(a-25:0/0:0); NAD; NADH; PA(a-25:0/20:0); Phosphate; TG(a-25:0/20:0/i-22:0); Water

Summary
A triglyceride (TG, triacylglycerol, TAG, or triacylglyceride) is an ester derived from glycerol and three fatty acids. Triglycerides are the main constituents of body fat in humans and other animals, as well as vegetable fat. They are also present in the blood to enable the bidirectional transference of adipose fat and blood glucose from the liver, and are a major component of human skin oils. (Wikipedia) De novo biosynthesis of triglycerides is also known as the phosphatidic acid pathway, and it is mainly associated with the liver and adipose tissue. All membrane-localized enzymes are coloured dark green in the image. First, dihydroxyacetone phosphate (or glycerone phosphate) from glycolysis is used by the cytosolic enzyme glycerol-3-phosphate dehydrogenase [NAD(+)] to synthesize sn-glycerol 3-phosphate. Second, the mitochondrial outer membrane enzyme glycerol-3-phosphate acyltransferase esterifies an acyl-group to the sn-1 position of sn-glycerol 3-phosphate to form 1-acyl-sn-glycerol 3-phosphate (lysophosphatidic acid or LPA). The next three steps are localized to the endoplasmic reticulum membrane. The enzyme 1-acyl-sn-glycerol-3-phosphate acyltransferase converts LPA into phosphatidic acid (1,2-diacyl-sn-glycerol 3-phosphate) by esterifying an acyl-group to the sn-2 position of the glycerol backbone. Next, magnesium-dependent phosphatidate phosphatase catalyzes the conversion of phosphatidic acid into diacylglycerol. Last, the enzyme diacylglycerol O-acyltransferase synthesizes triacylglycerol from diacylglycerol and a fatty acyl-CoA.